Fatty acid biosynthesis in Candidatus Phosphitivorax anaerolimi
Subsystem of 1918507.0 (lanl/friendlyNets), a genome-scale metabolic model of Candidatus Phosphitivorax anaerolimi. It holds 32 reactions and 14 genes.
The model file names no subsystems; reactions are grouped by the subsystem or pathway that their identifiers have in BiGG, VMH, KEGG or MetaCyc, so a group may be only a fragment of its pathway.

reaction | equation | compartment | EC | gene rule | PMID
(3R)-3-Hydroxybutanoyl-[acyl-carrier-protein] hydro-lyase | (R)-3-Hydroxyoctanoyl-[acyl-carrier protein] ⇌ (2E)-Octenoyl-[acp] + H2O | cytosol | 2.3.1.85, 2.3.1.86, 4.2.1.58 | MDA3786452.1 | -
Octanoyl-[acyl-carrier protein]:malonyl-CoA C-acyltransferase(decarboxylating, oxoacyl- and enoyl-reducing) | NADH + H+ + (2E)-Octenoyl-[acp] → Octanoyl-ACP + NAD | cytosol | 1.3.1.9, 2.3.1.86 | MDA3786451.1 | -
Octanoyl-[acyl-carrier protein]:malonyl-[acyl-carrier-protein] C-acyltransferase (decarboxylating) | Octanoyl-ACP + Malonyl-acyl-carrierprotein- → CO2 + 3-oxodecanoyl-acp + ACP | cytosol | 2.3.1.179, 2.3.1.180, 2.3.1.41 | MDA3785423.1 or MDA3785333.1 or MDA3785421.1 or MDA3786488.1 | -
(3R)-3-Hydroxydecanoyl-[acyl-carrier-protein]:NADP+ oxidoreductase | (R)-3-Hydroxydecanoyl-[acyl-carrier protein] + NADP ⇌ 3-oxodecanoyl-acp + NADPH + H+ | cytosol | 1.1.1.100, 2.3.1.85, 2.3.1.86 | MDA3785335.1 | -
[Acyl-carrier-protein] acetyltransferase | hexadecanoyl-acp + CoA + H+ ⇌ Palmitoyl-CoA + ACP | cytosol | - | MDA3786323.1 | -
Malonyl-CoA:[acyl-carrier-protein] S-malonyltransferase | H+ + Malonyl-CoA + ACP ⇌ CoA + Malonyl-acyl-carrierprotein- | cytosol | 2.3.1.39, 2.3.1.85, 2.3.1.86 | MDA3786000.1 or MDA3785334.1 or MDA3786489.1 or MDA3786323.1 | -
butyryl-[acyl-carrier protein]:malonyl-[acyl-carrier-protein] C-acyltransferase (decarboxylating) | Butyryl-ACP + Malonyl-acyl-carrierprotein- → 3-Oxohexanoyl-[acp] + CO2 + ACP | cytosol | 2.3.1.179, 2.3.1.180, 2.3.1.41 | MDA3785423.1 or MDA3785333.1 or MDA3785421.1 or MDA3786488.1 | -
(3R)-3-Hydroxyhexanoyl-[acyl-carrier-protein]:NADP+ oxidoreductase | D-3-Hydroxyhexanoyl-[acp] + NADP ⇌ NADPH + 3-Oxohexanoyl-[acp] | cytosol | 1.1.1.100, 2.3.1.85, 2.3.1.86 | MDA3785335.1 | -
acetyl-CoA:[acyl-carrier-protein] S-acetyltransferase | Acetyl-CoA + ACP ⇌ CoA + Acetyl-ACP | cytosol | 2.3.1.179, 2.3.1.180, 2.3.1.38 | MDA3786000.1 or MDA3785334.1 or MDA3786489.1 | -
Acyl-[acyl-carrier-protein]:malonyl-[acyl-carrier-protein] C-acyltransferase (decarboxylating) | Acetyl-ACP + Malonyl-acyl-carrierprotein- → CO2 + Acetoacetyl-ACP + ACP | cytosol | 2.3.1.179, 2.3.1.180, 2.3.1.41 | MDA3785423.1 or MDA3785333.1 or MDA3785421.1 or MDA3786488.1 | -
(3R)-3-Hydroxybutanoyl-[acyl-carrier protein]:NADP+ oxidoreductase | NADP + (R)-3-Hydroxybutanoyl-[acyl-carrier protein] ⇌ NADPH + Acetoacetyl-ACP | cytosol | 1.1.1.100, 2.3.1.85, 2.3.1.86 | MDA3785335.1 | -
hexanoyl-[acyl-carrier protein]:malonyl-[acyl-carrier-protein] C-acyltransferase (decarboxylating) | Hexanoyl-ACP + H+ + Malonyl-acyl-carrierprotein- → 3-oxooctanoyl-acp + CO2 + ACP | cytosol | 2.3.1.179, 2.3.1.180, 2.3.1.41 | MDA3785423.1 or MDA3785333.1 or MDA3785421.1 or MDA3786488.1 | -
(3R)-3-Hydroxyoctanoyl-[acyl-carrier-protein]:NADP+ oxidoreductase | NADP + (R)-3-Hydroxyoctanoyl-[acyl-carrier protein] ⇌ NADPH + H+ + 3-oxooctanoyl-acp | cytosol | 1.1.1.100, 2.3.1.85, 2.3.1.86 | MDA3785335.1 | -
FabH | Acetyl-CoA + Malonyl-acyl-carrierprotein- → Acetoacetyl-ACP + CoA + CO2 | cytosol | 2.3.1.180 | MDA3785339.1 | -
Decanoyl-[acyl-carrier protein]:malonyl-[acyl-carrier-protein] C-acyltransferase (decarboxylating) | Decanoyl-ACP + Malonyl-acyl-carrierprotein- → 3-oxododecanoyl-acp + CO2 + ACP | cytosol | 2.3.1.179, 2.3.1.180, 2.3.1.41 | MDA3785423.1 or MDA3785333.1 or MDA3785421.1 or MDA3786488.1 | -
(3R)-3-Hydroxydodecanoyl-[acyl-carrier-protein]:NADP+ oxidoreductase | D-3-Hydroxydodecanoyl-[acp] + NADP ⇌ NADPH + 3-oxododecanoyl-acp | cytosol | 1.1.1.100, 2.3.1.85, 2.3.1.86 | MDA3785335.1 | -
dodecanoyl-[acyl-carrier-protein]:malonyl-[acyl-carrier-protein] C-acyltransferase (decarboxylating) | Dodecanoyl-ACP + Malonyl-acyl-carrierprotein- → 3-oxotetradecanoyl-acp + CO2 + ACP | cytosol | 2.3.1.179, 2.3.1.180, 2.3.1.41 | MDA3785423.1 or MDA3785333.1 or MDA3785421.1 or MDA3786488.1 | -
(3R)-3-Hydroxytetradecanoyl-[acyl-carrier-protein]:NADP+ oxidoreductase | HMA + NADP ⇌ NADPH + 3-oxotetradecanoyl-acp | cytosol | 1.1.1.100, 2.3.1.85, 2.3.1.86 | MDA3785335.1 | -
Tetradecanoyl-[acyl-carrier protein]:malonyl-[acyl-carrier-protein] C-acyltransferase (decarboxylating) | Myristoyl-ACP + Malonyl-acyl-carrierprotein- → CO2 + 3-oxohexadecanoyl-acp + ACP | cytosol | 2.3.1.179, 2.3.1.180, 2.3.1.41 | MDA3785423.1 or MDA3785333.1 or MDA3785421.1 or MDA3786488.1 | -
(3R)-3-Hydroxypalmitoyl-[acyl-carrier-protein]:NADP+ oxidoreductase | R-3-hydroxypalmitoyl-acyl-carrierprotein- + NADP ⇌ 3-oxohexadecanoyl-acp + NADPH | cytosol | 1.1.1.100, 2.3.1.85, 2.3.1.86 | MDA3785335.1 | -
(3R)-3-Hydroxybutanoyl-[acyl-carrier-protein] hydro-lyase | (R)-3-Hydroxybutanoyl-[acyl-carrier protein] ⇌ But-2-enoyl-[acyl-carrier protein] + H2O | cytosol | 4.2.1.58 | MDA3786452.1 | -
Butyryl-[acyl-carrier protein]:malonyl-CoA C-acyltransferase(decarboxylating, oxoacyl- and enoyl-reducing) | NADH + 2 H+ + But-2-enoyl-[acyl-carrier protein] → NAD + Butyryl-ACP | cytosol | 1.3.1.9, 2.3.1.86 | MDA3786451.1 | -
Decanoyl-[acyl-carrier protein]:malonyl-CoA C-acyltransferase(decarboxylating, oxoacyl- and enoyl-reducing) | (2E)-Decenoyl-[acp] + NADH + 2 H+ → NAD + Decanoyl-ACP | cytosol | 1.3.1.9, 2.3.1.86 | MDA3786451.1 | -
(3R)-3-Hydroxybutanoyl-[acyl-carrier-protein] hydro-lyase | D-3-Hydroxyhexanoyl-[acp] ⇌ (2E)-Hexenoyl-[acp] + H2O | cytosol | 2.3.1.85, 2.3.1.86, 4.2.1.58 | MDA3786452.1 | -
Hexanoyl-[acyl-carrier protein]:malonyl-CoA C-acyltransferase(decarboxylating, oxoacyl- and enoyl-reducing) | NADH + H+ + (2E)-Hexenoyl-[acp] → NAD + Hexanoyl-ACP | cytosol | 1.3.1.9, 2.3.1.86 | MDA3786451.1 | -
Palmitate:CoA ligase (AMP-forming) | ATP + CoA + Palmitate → PPi + AMP + H+ + Palmitoyl-CoA | cytosol | 6.2.1.3 | MDA3785502.1 | -
(3R)-3-Hydroxybutanoyl-[acyl-carrier-protein] hydro-lyase | D-3-Hydroxydodecanoyl-[acp] ⇌ H2O + (2E)-Dodecenoyl-[acp] | cytosol | 2.3.1.85, 2.3.1.86, 4.2.1.58 | MDA3786452.1 | -
Dodecanoyl-[acyl-carrier protein]:malonyl-CoA C-acyltransferase(decarboxylating, oxoacyl- and enoyl-reducing) | (2E)-Dodecenoyl-[acp] + NADH + 2 H+ → Dodecanoyl-ACP + NAD | cytosol | 1.3.1.9, 2.3.1.86 | MDA3786451.1 | -
Acetyl-CoA:carbon-dioxide ligase (ADP-forming) | ATP + Acetyl-CoA + H2CO3 → ADP + Phosphate + H+ + Malonyl-CoA | cytosol | 6.4.1.2 | MDA3786264.1 or MDA3786264.1 | -
Tetradecanoyl-[acyl-carrier protein]:malonyl-CoA C-acyltransferase(decarboxylating, oxoacyl- and enoyl-reducing) | (2E)-Tetradecenoyl-[acp] + NADH + 2 H+ → NAD + Myristoyl-ACP | cytosol | 1.3.1.9, 2.3.1.86 | MDA3786451.1 | -
(3R)-3-Hydroxypalmitoyl-[acyl-carrier-protein] hydro-lyase | R-3-hydroxypalmitoyl-acyl-carrierprotein- ⇌ H2O + (2E)-Hexadecenoyl-[acp] | cytosol | 2.3.1.85, 2.3.1.86, 4.2.1.61 | MDA3786452.1 | -
Hexadecanoyl-[acyl-carrier protein]:malonyl-CoA C-acyltransferase(decarboxylating, oxoacyl- and enoyl-reducing) | (2E)-Hexadecenoyl-[acp] + NADH + H+ → NAD + hexadecanoyl-acp | cytosol | 1.3.1.9, 2.3.1.86 | MDA3786451.1 | -

Genes: MDA3786452.1, MDA3785423.1, MDA3785333.1, MDA3785421.1, MDA3786488.1, MDA3786451.1, MDA3785339.1, MDA3786323.1, MDA3785335.1, MDA3786000.1, MDA3785334.1, MDA3786489.1, MDA3785502.1, MDA3786264.1